One subsystem of Model Exported from COBRA Toolbox (emilpaulitz/PCM), a genome-scale metabolic model of an organism or community that the file does not name: 12 reactions and 4 genes.

reaction | equation | compartment | EC | gene rule | PMID
pyruvate:pyruvate acetaldehydetransferase (decarboxylating); | 2 Pyruvate + H+, proton → 2-Acetolactate + CO2, carbon dioxide | chloroplast | 2.2.1.6 | ATYo_0_3G43890 | -
2,3-Dihydroxy-3-methylbutanoate:NADP+ oxidoreductase (isomerizing) | NADPH + H+, proton + 2-Acetolactate → NADP+ + (R)-2,3-dihydroxy-3-methylbutanoate | chloroplast | 1.1.1.86 | ATYo_0_3G53420 | -
2,3-Dihydroxy-3-methylbutanoate hydro-lyase | (R)-2,3-dihydroxy-3-methylbutanoate → H2O, water + 3-Methyl-2-oxobutanoate | chloroplast | 4.2.1.9 | ATYo_0_3G33070 | -
2,3-Dihydroxy-3-methylbutanoate hydro-lyase (reversible) | H2O, water + 3-Methyl-2-oxobutanoate → (R)-2,3-dihydroxy-3-methylbutanoate | chloroplast | 4.2.1.9 | ATYo_0_3G33070 | -
2,3-Dihydroxy-3-methylbutanoate:NADP+ oxidoreductase (isomerizing) (reversible) | NADP+ + (R)-2,3-dihydroxy-3-methylbutanoate → NADPH + H+, proton + 2-Acetolactate | chloroplast | 1.1.1.86 | ATYo_0_3G53420 | -
pyruvate:pyruvate acetaldehydetransferase (decarboxylating); | 2 Pyruvate + H+, proton → 2-Acetolactate + CO2, carbon dioxide | chloroplast | 2.2.1.6 | ATYo_0_3G43890 | -
(R)-2,3-dihydroxy-3-methylbutanoate:NADP+ oxidoreductase (isomerizing) (reversible) | NADPH + H+, proton + 2-Acetolactate → NADP+ + (R)-2,3-dihydroxy-3-methylbutanoate | chloroplast | 1.1.1.86 | ATYo_0_3G53420 | -
(R)-2,3-dihydroxy-3-methylbutanoate:NADP+ oxidoreductase (isomerizing) | NADP+ + (R)-2,3-dihydroxy-3-methylbutanoate → NADPH + H+, proton + 2-Acetolactate | chloroplast | 1.1.1.86 | ATYo_0_3G53420 | -
(R)-2,3-Dihydroxy-3-methylbutanoate hydro-lyase | (R)-2,3-dihydroxy-3-methylbutanoate → H2O, water + 3-Methyl-2-oxobutanoate | chloroplast | 4.2.1.9 | ATYo_0_3G33070 | -
(R)-2,3-Dihydroxy-3-methylbutanoate hydro-lyase (reversible) | H2O, water + 3-Methyl-2-oxobutanoate → (R)-2,3-dihydroxy-3-methylbutanoate | chloroplast | 4.2.1.9 | ATYo_0_3G33070 | -
L-Valine:2-oxoglutarate aminotransferase (reversible) | Glutamate + 3-Methyl-2-oxobutanoate → alpha-Ketoglutarate, 2-Oxoglutarate + L-Valine | chloroplast | 2.6.1.42 | ATYo_0_3G44970 | -
L-Valine:2-oxoglutarate aminotransferase | alpha-Ketoglutarate, 2-Oxoglutarate + L-Valine → Glutamate + 3-Methyl-2-oxobutanoate | chloroplast | 2.6.1.42 | ATYo_0_3G44970 | -

Genes: ATYo_0_3G43890, ATYo_0_3G33070, ATYo_0_3G44970, ATYo_0_3G53420

Subsystem: MetaCyc:L-valine biosynthesis